Pathway: Ascorbate and aldarate metabolism - Pteropus vampyrus (Indian flying fox)
KEGG pathway pgig00053
Organism: Pteropus vampyrus (Indian flying fox) (Eukaryotes > Animals > Mammals > Chiroptera)
Derived from the reference map by orthology, which does not show that the pathway is active here.
Class: Metabolism > Carbohydrate metabolism

## Ascorbate biosynthesis, animals, glucose-1P => ascorbate (module M00129, complete in this genome)
(1) D-Glucose 1-phosphate => UDP-glucose. UTP + D-Glucose 1-phosphate <=> Diphosphate + UDP-glucose (R00289, EC 2.7.7.9). Catalysed by UTP--glucose-1-phosphate uridylyltransferase: UGP2 (120621588).
(2) UDP-glucose => UDP-glucuronate. UDP-glucose + H2O + 2 NAD+ <=> UDP-glucuronate + 2 NADH + 2 H+ (R00286, EC 1.1.1.22). Catalysed by UDPglucose 6-dehydrogenase: UGDH (120587987).
(3) UDP-glucuronate <=> beta-D-Glucuronoside. UDP-glucuronate + ROH <=> UDP + beta-D-Glucuronoside (R01383, EC 2.4.1.17). Catalysed by glucuronosyltransferase: 120588157, 120588158, 120588159, 120596982, 120599871, 120600575.
(4) beta-D-Glucuronoside => D-Glucuronate. H2O + beta-D-Glucuronoside <=> D-Glucuronate + Alcohol (R01478, EC 3.2.1.31). Catalysed by beta-glucuronidase: GUSB (120591796); klotho: KL (120610633).
(5) D-Glucuronate <=> L-Gulonate. L-Gulonate + NADP+ <=> D-Glucuronate + NADPH + H+ (R01481, EC 1.1.1.2). Catalysed by alcohol dehydrogenase (NADP+): AKR1A1 (120620095).
(6) L-Gulonate <=> L-Gulono-1,4-lactone. L-Gulono-1,4-lactone + H2O <=> L-Gulonate (R02933, EC 3.1.1.17). Catalysed by gluconolactonase: RGN (120605509).
(7) L-Gulono-1,4-lactone => Ascorbate. L-Gulono-1,4-lactone + Oxygen <=> L-xylo-Hexulonolactone + Hydrogen peroxide (R03184, EC 1.1.3.8). Catalysed by L-gulonolactone oxidase: 120613175. Then: Ascorbate <=> L-xylo-Hexulonolactone (R00647). Non-enzymatic. Alternatively: L-Gulono-1,4-lactone + Oxygen <=> Ascorbate + Hydrogen peroxide (R10053, EC 1.1.3.8). Catalysed by L-gulonolactone oxidase: 120613175.

## Further reactions
myo-Inositol => D-Glucuronate. myo-Inositol + Oxygen <=> D-Glucuronate + H2O (R01184, EC 1.13.99.1). Catalysed by inositol oxygenase: MIOX (120602828).
UDP-glucuronate => D-Glucuronate. UDP-glucuronate + H2O <=> UDP + D-Glucuronate (R08615, EC 2.4.1.17). Catalysed by glucuronosyltransferase: 120588157, 120588158, 120588159, 120596982, 120599871, 120600575.
D-Glucuronolactone <=> D-Glucarate. D-Glucuronolactone + NAD+ + 2 H2O <=> D-Glucarate + NADH + H+ (R02957, EC 1.2.1.3). Catalysed by aldehyde dehydrogenase (NAD+): ALDH3A2 (120589829), ALDH1B1 (120597633), ALDH16A1 (120615552), ALDH2 (120616102); aldehyde dehydrogenase family 9 member A1: ALDH9A1 (120617722); aldehyde dehydrogenase family 7 member A1: ALDH7A1 (120590904).
2,5-Dioxopentanoate <=> 2-Oxoglutarate. 2,5-Dioxopentanoate + NADP+ + H2O <=> 2-Oxoglutarate + NADPH + H+ (R00264, EC 1.2.1.3). Catalysed by aldehyde dehydrogenase (NAD+): ALDH3A2, ALDH1B1, ALDH16A1, ALDH2.

## Modules complete in this genome
Ascorbate biosynthesis, animals, glucose-1P => ascorbate (M00129)
